AGORA2 Bacillus velezensis UCMB5036: Cholesterol metabolism
Organism: Bacillus velezensis UCMB5036
4 reactions and 4 genes.

- Dimethylallyl diphosphate + Isopentenyl diphosphate → Geranyl diphosphate + Diphosphate in the cytosol. Dimethylallyltranstransferase (EC 2.5.1.1), encoded by Bacillus_velezensis_UCMB5036__.RAST.CDS.2305 and unknown genes. Rhea 22411; KEGG R01658; MetaNetX MNXR97512.
- Geranyl diphosphate + Isopentenyl diphosphate → Farnesyl diphosphate + Diphosphate in the cytosol. Geranyltranstransferase (EC 2.5.1.10), encoded by Bacillus_velezensis_UCMB5036__.RAST.CDS.2305 and unknown genes. Rhea 19364; KEGG R02003; MetaNetX MNXR99634.
- Farnesyl diphosphate + Isopentenyl diphosphate → 2-trans,6-trans,10-trans-geranylgeranyl diphosphate(3-) + Diphosphate in the cytosol. Farnesyltranstransferase (EC 2.5.1.29), encoded by Bacillus_velezensis_UCMB5036__.RAST.CDS.2126 or Bacillus_velezensis_UCMB5036__.RAST.CDS.2128. MetaNetX MNXR55435.
- Farnesyl diphosphate + Isopentenyl diphosphate → Diphosphate + trans,trans,cis-Geranylgeranyl diphosphate in the cytosol. Farnesyltranstransferase (Trans, Trans, Cis-Geranylgeranyl Diphosphate-Generating) (EC 2.5.1.-), encoded by Bacillus_velezensis_UCMB5036__.RAST.CDS.1646. MetaNetX MNXR99666.